blankName (QuantitativeBiology/ai-hackathon-humangem): Glycerophospholipid metabolism
Organism: Homo sapiens
102 reactions and 106 genes.

1. ATP:glycerol 3-phosphotransferase (MAR00448), EC 2.7.1.30
   ATP + glycerol -> ADP + H+ + sn-glycerol-3-phosphate  (mitochondria)
   Genes: GK5 or GK2 or GK or GK3
   Evidence: PMID 6316940

2. acyl-CoA:sn-glycerol-3-phosphate 1-O-acyltransferase (MAR00579), EC 2.3.1.15
   sn-glycerol-3-phosphate + acyl-CoA pool -> CoA + 1-acylglycerol-3P pool  (mitochondria)
   Genes: GPAM or GPAT3 or GPAT4 or GPAT2
   Evidence: PMID 12573444, 17170135, 17389595

3. acyl-CoA:1-acyl-sn-glycerol-3-phosphate 2-O-acyltransferase (MAR00580), EC 2.3.1.51
   1-acylglycerol-3P pool + acyl-CoA pool -> CoA + phosphatidate-CL pool  (mitochondria)
   Genes: ABHD5 or AGPAT4 or MBOAT2 or AGPAT5 or AGPAT3 or AGPAT2 or MBOAT1 or LCLAT1 or AGPAT1
   Evidence: PMID 16620771

4. MAR00581, EC 2.7.7.41
   CTP + H+ + phosphatidate-CL pool -> CDP-diacylglycerol-CL pool + PPi  (mitochondria)
   Genes: CDS2 or CDS1
   Evidence: PMID 1330695, 9115637

5. MAR00582, EC 2.7.8.5
   CDP-diacylglycerol-CL pool + sn-glycerol-3-phosphate -> CMP + H+ + PGP-CL pool  (mitochondria)
   Genes: PGS1
   Evidence: PMID 10799718, 12531542, 566612

6. MAR00584, EC 3.1.3.27
   H2O + PGP-CL pool -> PG-CL pool + Pi  (mitochondria)
   Evidence: PMID 10799718, 12531542, 566612

7. CDP-diacylglycerol:phosphatidylglycerol 3-phosphatidyltransferase (MAR00586), EC 2.7.8.-
   CDP-diacylglycerol-CL pool + PG-CL pool -> CL pool + CMP + H+  (mitochondria)
   Genes: CRLS1
   Evidence: PMID 10799718, 12531542, 1550861, 566612, 7833797

8. sn-Glycerol-3-phosphate:NAD+ 2-oxidoreductase (MAR00479), EC 1.1.1.8
   DHAP + H+ + NADH -> NAD+ + sn-glycerol-3-phosphate  (cytosol)
   Genes: GPD1L or GPD1
   Evidence: PMID 16460752, 17045662, 7772607

9. CDPglycerol phosphoglycerohydrolase (MAR00484)
   CDP-glycerol + H2O <-> CMP + 2 H+ + sn-glycerol-3-phosphate  (cytosol)
   Genes: ADPRM

10. Phosphatidyl-CMP: Glycerophosphate Phosphatidyltransferase (MAR01615), EC 2.7.8.11
   sn-glycerol-3-phosphate + CDP-diacylglycerol-CL pool -> CMP + H+ + PGP-CL pool  (cytosol)
   Genes: PGS1
   Evidence: PMID 10799718

11. Phosphatidylglycerol Phosphate Phosphatase (Homo Sapiens) (MAR01612), EC 3.1.3.27
   H2O + PGP-CL pool -> Pi + PG-CL pool  (cytosol)
   Genes: PTPMT1
   Evidence: PMID 10799718

12. Cardiolipin Synthase (Homo Sapiens) (MAR00129), EC 2.3.1.21
   PG-CL pool + CDP-diacylglycerol-CL pool -> CL pool + CMP + H+  (cytosol)
   Genes: CRLS1
   Evidence: PMID 10799718

13. sn-Glycerol-3-phosphate:NAD+ 2-oxidoreductase (MAR00481), EC 1.1.1.8
   DHAP + H+ + NADH -> NAD+ + sn-glycerol-3-phosphate  (peroxisome)
   Genes: GPD1L or GPD1
   Evidence: PMID 17045662, 7772607

14. acyl-CoA:1-acyl-sn-glycerol-3-phosphate 2-O-acyltransferase (MAR00589), EC 2.3.1.51
   1-acylglycerol-3P pool + acyl-CoA pool -> CoA + phosphatidate-LD-PC pool  (cytosol)
   Genes: ABHD5 or AGPAT4 or MBOAT2 or AGPAT5 or AGPAT3 or AGPAT2 or MBOAT1 or LCLAT1 or AGPAT1
   Evidence: PMID 16620771

15. 1,2-diacyl-sn-glycerol 3-phosphate phosphohydrolase (MAR00597), EC 3.1.3.4
   H2O + phosphatidate-LD-PC pool -> 1,2-diacylglycerol-LD-PC pool + Pi  (cytosol)
   Genes: PLPP1 or LPIN2 or PLPPR2 or PLPPR4 or PLPPR3 or LPIN3 or LPIN1 or PLPP2 or PLPP5 or PLPP3 or PLPP4
   Evidence: PMID 8403799, 9370313

16. MAR00625, EC 2.7.8.2
   1,2-diacylglycerol-LD-PC pool + CDP-choline -> CMP + H+ + PC-LD pool  (cytosol)
   Genes: CHPT1 or CEPT1
   Evidence: PMID 3029085, 6295501

17. MAR00623, EC 2.7.8.29
   PC-LD pool + serine -> choline + PS-LD pool  (cytosol)
   Genes: PTDSS1
   Evidence: PMID 10718344, 10600531

18. ATP:choline phosphotransferase (MAR00636), EC 2.7.1.32
   ATP + choline -> ADP + H+ + phosphocholine  (cytosol)
   Genes: CHKB or CHKA
   Evidence: PMID 11964179, 1618328, 199433, 9370318

19. CTP:choline-phosphate cytidylyltransferase (MAR00638), EC 2.7.7.15
   CTP + H+ + phosphocholine -> CDP-choline + PPi  (cytosol)
   Genes: PCYT1B or PCYT1A
   Evidence: PMID 10480912, 2557076, 8385107, 9593753

20. MAR00468, EC 2.7.8.2
   1,2-diacylglycerol-bile-PC pool + CDP-choline -> bile-PC pool + CMP + H+  (cytosol)
   Genes: CHPT1 or CEPT1
   Evidence: PMID 3029085, 6295501

21. Phosphocholine phosphohydrolase (MAR08424), EC 3.1.3.75
   H2O + phosphocholine -> choline + Pi  (cytosol)
   Genes: PHOSPHO1

22. Acetyl-CoA:choline O-acetyltransferase (MAR00640), EC 2.3.1.6
   acetyl-CoA + choline -> acetylcholine + CoA  (cytosol)
   Genes: CHAT

23. Acetylcholine aectylhydrolase (MAR00641), EC 3.1.1.7, 3.1.1.8
   acetylcholine + H2O -> acetate + choline + H+  (cytosol)
   Genes: ACHE or BCHE

24. Phsophatidyl-L-serine carboxy-lyase (MAR00627), EC 4.1.1.65
   H+ + PS-LD pool -> CO2 + PE-LD pool  (cytosol)
   Genes: PISD

25. L-1-phosphatidylethanolamine:L-serine phosphatidyltransferase (MAR00622), EC 2.7.8.29
   PE-LD pool + serine -> ethanolamine + PS-LD pool  (cytosol)
   Genes: PTDSS2
   Evidence: PMID 15052332

26. ethanolamine ammonia-lyase (acetaldehyde-forming) (MAR00647), EC 4.3.1.7
   ethanolamine -> acetaldehyde + H+ + NH3  (cytosol)

27. ATP:ethanolamine O-phosphotransferase (MAR00648), EC 2.7.1.82
   ATP + ethanolamine -> ADP + ethanolamine-phosphate + H+  (cytosol)
   Genes: CHKB or CHKA or ETNK1 or ETNK2
   Evidence: PMID 216713, 9370318

28. Phosphoethanolamine phosphohydrolase (MAR00649), EC 3.1.3.75
   ethanolamine-phosphate + H2O -> ethanolamine + Pi  (cytosol)
   Genes: PHOSPHO1
   Evidence: PMID 14983068

29. CTP:ethanolamine-phosphate cytidylyltransferase (MAR00651), EC 2.7.7.14
   CTP + ethanolamine-phosphate + H+ -> CDP-ethanolamine + PPi  (cytosol)
   Genes: PCYT2
   Evidence: PMID 8385107

30. CDPethanolamine:1,2-diacylglycerol ethanolaminephosphotransferase (MAR00614), EC 2.7.8.1
   1,2-diacylglycerol-LD-PE pool + CDP-ethanolamine -> CMP + H+ + PE-LD pool  (cytosol)
   Genes: CEPT1 or SELENOI
   Evidence: PMID 17132865

31. phosphatidylethanolamine phosphatidohydrolase (MAR00642), EC 3.1.4.4
   H2O + PE-LD pool -> ethanolamine + H+ + phosphatidate-LD-PE pool  (cytosol)
   Genes: PLD1 or PLD2
   Evidence: PMID 1869526

32. 1,2-diacyl-sn-glycerol 3-phosphate phosphohydrolase (MAR00598), EC 3.1.3.4
   H2O + phosphatidate-LD-PE pool -> 1,2-diacylglycerol-LD-PE pool + Pi  (cytosol)
   Genes: PLPP1 or LPIN2 or PLPPR2 or PLPPR4 or PLPPR3 or LPIN3 or LPIN1 or PLPP2 or PLPP5 or PLPP3 or PLPP4
   Evidence: PMID 8403799, 9370313

33. phosphatidylethanolamine 2-acylhydrolase (MAR00643), EC 3.1.1.4
   H2O + PE-LD pool -> 1-acyl-PE pool + H+ + fatty acid pool  (cytosol)
   Genes: PLA2G10 or PLA2G3 or PLA2G4C or PLA2G4A or PLA2G2D or PLA2G12A or PLA2G5 or PLA2G2F or PLA2G4D or PLB1 or PLA2G4F or PLA2G1B or PLAAT3 or PLA2G6 or PLA2G4E or PLA2G2A or PLA2G2E or PLA2G4B

34. Acyl-CoA:1-acyl-sn-glycero-3-phosphoethanolamine O-acyltransferase (MAR00644), EC 2.3.1.23
   1-acyl-PE pool + acyl-CoA pool -> CoA + PE-LD pool  (cytosol)
   Genes: LPCAT2 or LPCAT3 or LPCAT1 or LPCAT4

35. S-adenosyl-L-methionine:phosphatidylethanolamine N-methyltransferase (MAR00653), EC 2.1.1.17
   PE-LD pool + SAM -> H+ + PE-NME-LD pool + SAH  (cytosol)
   Genes: PEMT

36. S-adenosyl-L-methionine:phosphatidyl-N-methylethanolamine N-methyltransferase (MAR00654), EC 2.1.1.17
   PE-NME-LD pool + SAM -> H+ + PPE-NME2-LD pool + SAH  (cytosol)
   Genes: PEMT
   Evidence: PMID 12431977

37. S-adenosyl-L-methionine:phosphatidyl-N-dimethylethanolamine N-methyltransferase (MAR00657), EC 2.1.1.17
   PPE-NME2-LD pool + SAM -> H+ + PC-LD pool + SAH  (cytosol)
   Genes: PEMT
   Evidence: PMID 12431977

38. phosphatidylcholine phosphatidohydrolase (MAR00629), EC 3.1.4.4
   H2O + PC-LD pool -> choline + H+ + phosphatidate-LD-PC pool  (cytosol)
   Genes: PLD1 or PLD2 or PLD6
   Evidence: PMID 10425394, 10818442, 1869526

39. phosphatidylcholine 2-acylhydrolase (MAR00630), EC 3.1.1.4
   H2O + PC-LD pool -> 2-lysolecithin pool + H+ + fatty acid pool  (cytosol)
   Genes: PLA2G10 or PLA2G3 or PLA2G4C or PLA2G4A or PLA2G2D or PLA2G12A or PLA2G5 or PLA2G2F or PLA2G4D or PLB1 or PLA2G4F or PLA2G1B or PLAAT3 or PLA2G6 or PLA2G4E or PLA2G2A or PLA2G2E or PLA2G4B
   Evidence: PMID 11275266, 14744027, 7356635

40. Acyl-CoA:1-acyl-sn-glycero-3-phosphocholine O-acyltransferase (MAR00632), EC 2.3.1.23
   2-lysolecithin pool + acyl-CoA pool -> CoA + PC-LD pool  (cytosol)
   Genes: LPCAT2 or LPCAT3 or LPCAT1 or LPCAT4

41. Phosphatidylcholine:sterol O-acyltransferase (MAR00634), EC 2.3.1.43
   cholesterol + PC-LD pool -> 2-lysolecithin pool + cholesterol-ester pool  (cytosol)
   Genes: LCAT
   Evidence: PMID 4335615, 4340992, 9829992

42. 1-Acyl-sn-glycero-3-phosphocholine acylhydrolase (MAR00633), EC 3.1.1.5
   2-lysolecithin pool + H2O -> H+ + sn-glycerol-3-PC + fatty acid pool  (cytosol)
   Genes: LYPLA2 or PNPLA6 or PLA2G15 or PLA2G4A or LYPLA1 or PNPLA7 or PNPLA8 or PLB1 or ASPG or CLCF1

43. sn-Glycero-3-phosphocholine glycerophosphohydrolase (MAR00635), EC 3.1.4.2
   H2O + sn-glycerol-3-PC -> choline + H+ + sn-glycerol-3-phosphate  (cytosol)
   Genes: GPCPD1

44. sn-Glycero-3-phosphocholine cholinephosphohydrolase (MAR09805), EC 3.1.4.38
   H2O + sn-glycerol-3-PC -> glycerol + H+ + phosphocholine  (cytosol)
   Genes: ENPP6

45. ATP:glycerol 3-phosphotransferase (MAR00450), EC 2.7.1.30
   ATP + glycerol -> ADP + H+ + sn-glycerol-3-phosphate  (cytosol)
   Genes: GK5 or GK2 or GK or GK3
   Evidence: PMID 15845384, 6316940

46. Glycerophosphocholine Phosphodiesterase (MAR09951), EC 3.1.4.2
   H2O + sn-glycerol-3-PC -> choline + H+ + Glycerol 2-Phosphate  (cytosol)
   Genes: GPCPD1
   Evidence: PMID 182119, 3829393

47. MAR07597
   alkyl-glycerone-3-phosphate + 2 H+ + NADPH + fatty acid pool -> 2-acyl-1-alkyl-sn-glycero-3-phosphate + H2O + NADP+  (cytosol)

48. 1-Acyl-sn-glycero-3-phosphoethanolamine aldehydohydrolase (MAR00645), EC 3.1.1.5
   1-acyl-PE pool + H2O -> H+ + sn-glycerol-3-PE + fatty acid pool  (cytosol)
   Genes: LYPLA2 or PNPLA6 or PLA2G15 or PLA2G4A or LYPLA1 or PNPLA7 or PNPLA8 or PLB1 or ASPG or CLCF1

49. sn-Glycero-3-phosphoethanolamine glycerophosphohydrolase (MAR00646), EC 3.1.4.2
   H2O + sn-glycerol-3-PE -> ethanolamine + H+ + sn-glycerol-3-phosphate  (cytosol)
   Genes: GPCPD1

50. CDPethanolamine:1,2-diacylglycerol ethanolaminephosphotransferase (MAR00615), EC 2.7.8.1
   1,2-diacylglycerol-LD-PS pool + CDP-ethanolamine -> CMP + H+ + PE-PS-LD pool  (cytosol)
   Genes: CEPT1 or SELENOI
   Evidence: PMID 17132865

51. Phsophatidyl-L-serine carboxy-lyase (MAR00616), EC 4.1.1.65
   CO2 + PE-PS-LD pool -> H+ + PS-LD pool  (cytosol)
   Genes: PISD
   Evidence: PMID 15052332, 6859873, 9211308

52. MAR00660, EC 3.1.4.4
   H2O + PS-LD pool -> H+ + phosphatidate-LD-PS pool + serine  (cytosol)
   Genes: PLD1 or PLD2
   Evidence: PMID 11182251

53. 1,2-diacyl-sn-glycerol 3-phosphate phosphohydrolase (MAR00599), EC 3.1.3.4
   H2O + phosphatidate-LD-PS pool -> 1,2-diacylglycerol-LD-PS pool + Pi  (cytosol)
   Genes: PLPP1 or LPIN2 or PLPPR2 or PLPPR4 or PLPPR3 or LPIN3 or LPIN1 or PLPP2 or PLPP5 or PLPP3 or PLPP4
   Evidence: PMID 8403799, 9370313

54. S-Adenosyl-L-methionine:ethanolamine-phosphate N-methyltransferase (MAR04627), EC 2.1.1.103
   ethanolamine-phosphate + SAM -> H+ + N-methylethanolamine-phosphate + SAH  (cytosol)
   Genes: CYP27A1
   Evidence: PMID 2403362

55. S-Adenosyl-L-methionine:methylethanolamine phosphate N-methyltransferase (MAR04838), EC 2.1.1.103
   N-methylethanolamine-phosphate + SAM -> 2 H+ + phosphodimethylethanolamine + SAH  (cytosol)
   Genes: CYP27A1
   Evidence: PMID 2403362

56. S-Adenosyl-L-methionine:phosphodimethylethanolamine N-methyltransferase (MAR04839), EC 2.1.1.103
   phosphodimethylethanolamine + SAM -> phosphocholine + SAH  (cytosol)
   Genes: CYP27A1
   Evidence: PMID 2403362

57. acyl-CoA:1-acyl-sn-glycerol-3-phosphate 2-O-acyltransferase (MAR00590), EC 2.3.1.51
   1-acylglycerol-3P pool + acyl-CoA pool -> CoA + phosphatidate-LD-PE pool  (cytosol)
   Genes: ABHD5 or AGPAT4 or MBOAT2 or AGPAT5 or AGPAT3 or AGPAT2 or MBOAT1 or LCLAT1 or AGPAT1
   Evidence: PMID 16620771

58. acyl-CoA:1-acyl-sn-glycerol-3-phosphate 2-O-acyltransferase (MAR00591), EC 2.3.1.51
   1-acylglycerol-3P pool + acyl-CoA pool -> CoA + phosphatidate-LD-PS pool  (cytosol)
   Genes: ABHD5 or AGPAT4 or MBOAT2 or AGPAT5 or AGPAT3 or AGPAT2 or MBOAT1 or LCLAT1 or AGPAT1
   Evidence: PMID 16620771

59. acyl-CoA:1-acyl-sn-glycerol-3-phosphate 2-O-acyltransferase (MAR00592), EC 2.3.1.51
   1-acylglycerol-3P pool + acyl-CoA pool -> CoA + phosphatidate-LD-PI pool  (cytosol)
   Genes: ABHD5 or AGPAT4 or MBOAT2 or AGPAT5 or AGPAT3 or AGPAT2 or MBOAT1 or LCLAT1 or AGPAT1
   Evidence: PMID 16620771

60. 1,2-diacyl-sn-glycerol 3-phosphate phosphohydrolase (MAR00600), EC 3.1.3.4
   H2O + phosphatidate-LD-PI pool -> 1,2-diacylglycerol-LD-PI pool + Pi  (cytosol)
   Genes: PLPP1 or LPIN2 or PLPPR2 or PLPPR4 or PLPPR3 or LPIN3 or LPIN1 or PLPP2 or PLPP5 or PLPP3 or PLPP4
   Evidence: PMID 8403799, 9370313

61. Phosphatidate Cytidylyltransferase (MAR00121), EC 2.7.7.41
   CTP + H+ + phosphatidate-LD-PI pool -> CDP-diacylglycerol-LD-PI pool + PPi  (cytosol)
   Genes: CDS2 or CDS1
   Evidence: PMID 1330695, 9370329

62. CDP-diacylglycerol:myo-inositol 3-phosphatidyltransferase (MAR00610), EC 2.7.8.11
   CDP-diacylglycerol-LD-PI pool + inositol -> CMP + H+ + PI pool  (cytosol)
   Genes: CDIPT
   Evidence: PMID 9370331

63. acyl-CoA:1-acyl-sn-glycerol-3-phosphate 2-O-acyltransferase (MAR00593), EC 2.3.1.51
   1-acylglycerol-3P pool + acyl-CoA pool -> CoA + phosphatidate-LD-SM pool  (cytosol)
   Genes: ABHD5 or AGPAT4 or MBOAT2 or AGPAT5 or AGPAT3 or AGPAT2 or MBOAT1 or LCLAT1 or AGPAT1
   Evidence: PMID 16620771

64. 1,2-diacyl-sn-glycerol 3-phosphate phosphohydrolase (MAR00601), EC 3.1.3.4
   H2O + phosphatidate-LD-SM pool -> 1,2-diacylglycerol-LD-SM pool + Pi  (cytosol)
   Genes: PLPP1 or LPIN2 or PLPPR2 or PLPPR4 or PLPPR3 or LPIN3 or LPIN1 or PLPP2 or PLPP5 or PLPP3 or PLPP4
   Evidence: PMID 8403799, 9370313

65. acyl-CoA:1-acyl-sn-glycerol-3-phosphate 2-O-acyltransferase (MAR00594), EC 2.3.1.51
   1-acylglycerol-3P-bile-PC pool + acyl-CoA-bile-PC pool -> CoA + phosphatidate-bile-PC pool  (cytosol)
   Genes: ABHD5 or AGPAT4 or MBOAT2 or AGPAT5 or AGPAT3 or AGPAT2 or MBOAT1 or LCLAT1 or AGPAT1
   Evidence: PMID 16620771

66. 1,2-diacyl-sn-glycerol 3-phosphate phosphohydrolase (MAR00602), EC 3.1.3.4
   H2O + phosphatidate-bile-PC pool -> 1,2-diacylglycerol-bile-PC pool + Pi  (cytosol)
   Genes: PLPP1 or LPIN2 or PLPPR2 or PLPPR4 or PLPPR3 or LPIN3 or LPIN1 or PLPP2 or PLPP5 or PLPP3 or PLPP4
   Evidence: PMID 15258914, 17463059

67. CDP-diacylglycerol:myo-inositol 3-phosphatidyltransferase (MAR00613), EC 2.7.8.11
   CDP-diacylglycerol-LD-PI pool + inositol -> CMP + H+ + PI pool  (endoplasmic reticulum)
   Genes: CDIPT
   Evidence: PMID 9370331

68. MAR07591, EC 1.1.1.2
   NADP+ + 1-acylglycerol-3P pool <-> acylglycerone-phosphate + H+ + NADPH  (cytosol)
   Genes: AKR1A1
   Evidence: PMID 7669785

69. 1-Acyl-glycerone-3-phosphate:long-chain-alcohol O-3-phospho-2-oxopropanyltransferase (MAR07594), EC 2.5.1.26
   acylglycerone-phosphate + Hydroxy Alkyl Chain -> alkyl-glycerone-3-phosphate + H+ + fatty acid pool  (peroxisome)
   Genes: AGPS

70. plasmanylethanolamine,ferrocytochrome b5:oxygen oxidoreductase (plasmenylethanolamine-forming) (MAR07601), EC 1.14.99.19
   1-alkyl-2-acylglycerophosphoethanolamine + H+ + NADPH + O2 -> 2 H2O + NADP+ + O-1-alk-1-enyl-2-acyl-sn-glycero-3-phosphoethanolamine  (cytosol)

71. 1-Alkyl-2-acetyl-sn-glycero-3-phosphocholine acetohydrolase (MAR07612), EC 3.1.1.47
   2-acetyl-1-alkyl-sn-glycero-3-phosphocholine + H2O -> 1-organyl-2-lyso-sn-glycero-3-phosphocholine + acetate + H+  (extracellular)
   Genes: PLA2G7

72. ATP:glycerone phosphotransferase (MAR07755), EC 2.7.1.29
   ATP + glycerone -> ADP + DHAP + H+  (extracellular)
   Genes: TKFC

73. Acetyl-CoA:choline O-acetyltransferase (MAR08362), EC 2.3.1.6
   acetylcholine + CoA <-> acetyl-CoA + choline  (nucleus)
   Genes: CHAT

74. Acetylcholine aectylhydrolase (MAR08421), EC 3.1.1.7, 3.1.1.8
   acetylcholine + H2O -> acetate + choline + H+  (extracellular)
   Genes: ACHE or BCHE

75. 1-Alkyl-2-acetyl-sn-glycero-3-phosphocholine acetohydrolase (MAR08519), EC 3.1.1.47
   2-acetyl-1-alkyl-sn-glycero-3-phosphocholine + H2O -> 1-alkyl-2-lysoglycerol-3-phosphocholine + acetate + H+  (extracellular)
   Genes: PLA2G7

76. MAR08522
   1-radyl-2-acyl-sn-glycero-3-phosphocholine + H2O -> 1-alkyl-2-lysoglycerol-3-phosphocholine + H+ + fatty acid pool  (cytosol)

77. Acetyl-CoA:1-alkyl-sn-glycero-3-phosphocholine 2-O-acetyltransferase (MAR08521)
   1-alkyl-2-lysoglycerol-3-phosphocholine + acetyl-CoA -> 2-acetyl-1-alkyl-sn-glycero-3-phosphocholine + CoA  (cytosol)
   Genes: LPCAT2 or LPCAT1 or LPCAT4

78. 1-Alkyl-2-acetyl-sn-glycero-3-phosphocholine acetohydrolase (MAR07611), EC 3.1.1.47
   2-acetyl-1-alkyl-sn-glycero-3-phosphocholine + H2O -> 1-organyl-2-lyso-sn-glycero-3-phosphocholine + acetate + H+  (cytosol)
   Genes: PAFAH1B1 or PAFAH1B3 or PAFAH2 or ASPG or PAFAH1B2

79. Acetyl-CoA:1-alkyl-sn-glycero-3-phosphocholine 2-O-acetyltransferase (MAR07613), EC 2.3.1.67
   1-organyl-2-lyso-sn-glycero-3-phosphocholine + acetyl-CoA -> 2-acetyl-1-alkyl-sn-glycero-3-phosphocholine + CoA  (cytosol)
   Genes: LPCAT2 or LPCAT1

80. 1-Alkyl-2-acetyl-sn-glycero-3-phosphocholine acetohydrolase (MAR08518), EC 3.1.1.47
   2-acetyl-1-alkyl-sn-glycero-3-phosphocholine + H2O -> 1-alkyl-2-lysoglycerol-3-phosphocholine + acetate + H+  (cytosol)
   Genes: PAFAH1B1 or PAFAH1B3 or PAFAH2 or ASPG or PAFAH1B2

81. MAR03824, EC 1.14.14.1
   1-alkyl-2-lysoglycerol-3-phosphocholine + H2O -> choline + H+ + 1-Alkyl-Sn-Glycerol 3-Phosphate  (cytosol)

82. MAR03382
   acetyl-CoA + 1-Alkyl-Sn-Glycerol 3-Phosphate <-> CoA + 1-Alkyl-2-Acetyl-Sn-Glycerol 3-Phosphate  (cytosol)

83. Alkylacetylglycerophosphatase (MAR03383), EC 3.1.3.59
   H2O + 1-Alkyl-2-Acetyl-Sn-Glycerol 3-Phosphate <-> 1-alkyl-2-acetyl-sn-glycerol + Pi  (cytosol)
   Evidence: PMID 8786821

84. phosphatidylcholine phosphatidohydrolase (MAR08523), EC 3.1.4.4
   H2O + PC-LD pool -> choline + H+ + phosphatidate-LD-PC pool  (Golgi apparatus)
   Genes: PLD1 or PLD2

85. Alkaline Phosphatase (MAR00068), EC 3.1.3.1
   DHAP + H2O -> Pi + glycerone  (cytosol)
   Genes: ALPL or ALPP or ALPG or ALPI
   Evidence: PMID 3042787

86. Phosphatidate Cytidylyltransferase (MAR00122), EC 2.7.7.41
   CTP + H+ + phosphatidate-LD-PI pool -> PPi + CDP-diacylglycerol-LD-PI pool  (mitochondria)
   Genes: CDS2 or CDS1

87. Diacylglycerol Phosphate Kinase (Homo Sapiens) (MAR00141), EC 2.7.1.107
   1,2-diacylglycerol-LD-TAG pool + ATP <-> ADP + H+ + phosphatidate-LD-TAG pool  (nucleus)
   Genes: DGKZ or DGKI

88. Phosphatidylethanolamine N-Methyltransferase (MAR01606), EC 2.1.1.17
   PE-LD pool + 3 SAM -> 3 H+ + PC-LD pool + 3 SAH  (endoplasmic reticulum)
   Genes: PEMT
   Evidence: PMID 9989271

89. phosphatidylcholine phosphatidohydrolase (MAR08525), EC 3.1.4.4
   H2O + PC-LD pool -> choline + H+ + phosphatidate-LD-PC pool  (endoplasmic reticulum)
   Genes: PLD1 or PLD2

90. Phosphatidylserine Decarboxylase (MAR01658), EC 4.1.1.65
   H+ + PS-LD pool -> CO2 + PE-LD pool  (mitochondria)
   Genes: PISD
   Evidence: PMID 15052331, 9370338

91. Phosphatidylethanolamine N-Methyltransferase (MAR01603), EC 2.1.1.17
   PE-LD pool + 3 SAM -> 3 H+ + 3 SAH + PC-LD pool  (mitochondria)
   Genes: PEMT
   Evidence: PMID 9989271

92. Choline Phosphatase (MAR01586), EC 3.1.4.4
   H2O + PC-LD pool -> choline + H+ + phosphatidate-LD-PC pool  (mitochondria)
   Genes: PLD1
   Evidence: PMID 11481335, 8530346

93. Phosphatidylethanolamine N-Methyltransferase (MAR02483), EC 2.1.1.17
   SAM + Phosphatidyl-N-Methylethanolamine -> 2 H+ + SAH + Phosphatidyl-N-Dimethylethanolamine  (mitochondria)
   Genes: PEMT
   Evidence: PMID 12431977

94. Phosphatidylethanolamine N-Methyltransferase (MAR03902), EC 2.1.1.17
   SAM + Phosphatidyl-N-Dimethylethanolamine -> SAH + PC-LD pool  (mitochondria)
   Genes: PEMT
   Evidence: PMID 12431977

95. Phosphatidylethanolamine N-Methyltransferase (MAR02485), EC 2.1.1.17
   SAM + Phosphatidyl-N-Methylethanolamine -> 2 H+ + SAH + Phosphatidyl-N-Dimethylethanolamine  (endoplasmic reticulum)
   Genes: PEMT
   Evidence: PMID 12431977

96. Phosphatidylethanolamine N-Methyltransferase (MAR03904), EC 2.1.1.17
   SAM + Phosphatidyl-N-Dimethylethanolamine -> PC-LD pool + SAH  (endoplasmic reticulum)
   Genes: PEMT
   Evidence: PMID 12431977

97. Alcohol Dehydrogenase (NADP+) (MAR03271), EC 1.1.1.2
   H+ + NADPH + 1-Acylglycerone 3-Phosphate -> NADP+ + Lysophosphatidic Acid  (cytosol)
   Genes: AKR1A1
   Evidence: PMID 7669785

98. Alcohol Dehydrogenase (NADP+) (MAR03354), EC 1.1.1.2
   alkyl-glycerone-3-phosphate + H+ + NADPH -> NADP+ + 1-Alkyl-Sn-Glycerol 3-Phosphate  (cytosol)
   Genes: AKR1A1
   Evidence: PMID 3615425

99. Phospholipase D (MAR03791), EC 3.1.4.4
   H2O + PS-LD pool -> H+ + serine + phosphatidate-LD-PS pool  (Golgi apparatus)
   Genes: PLD1
   Evidence: PMID 11182251

100. Phospholipase D (MAR03798), EC 3.1.4.4
   H2O + PS-LD pool -> H+ + serine + phosphatidate-LD-PS pool  (endoplasmic reticulum)
   Genes: PLD1
   Evidence: PMID 11182251

101. Secretion of VLDL (MAR11898)
   Very Low Density Lipoprotein [cytosol] -> Very Low Density Lipoprotein [extracellular]
   Evidence: PMID 12624568
   Note: ISBN:9781904798323;ISBN:9781282335806

102. Secretion of Chylomicron (MAR11899)
   Chylomicron Lipoprotein [cytosol] -> Chylomicron Lipoprotein [extracellular]
   Evidence: PMID 12624568
   Note: ISBN:9781904798323;ISBN:9781282335806